One subsystem of Path2Models BMID000000141682, a genome-scale metabolic model of Leptospira biflexa serovar Patoc (strain Patoc 1 / Ames): 20 reactions and 14 genes.
The model assigns no subsystems; reactions are grouped by the KEGG pathway of their KEGG reaction, so a group may be only a fragment of its pathway. Arrows are two-way because the pipeline did not curate directions.

reaction | equation | compartment | EC | gene rule | PMID
chorismate:L-glutamine aminotransferase | chorismate(2-) + L-glutamine zwitterion ⇌ 4-amino-4-deoxychorismate(1-) + L-glutamate | intracellular | 2.6.1.85 | LBF_2283 | -
4-amino-4-deoxychorismate pyruvate-lyase | H(+) + pyruvate + 4-aminobenzoate ⇌ 4-amino-4-deoxychorismate(1-) | intracellular | 4.1.3.38 | LBF_2283 | -
Tetrahydrofolyl-[Glu](n):L-glutamate gamma-ligase (ADP-forming) | Tetrahydrofolyl-[Glu](n) + ATP + L-glutamate ⇌ Tetrahydrofolyl-[Glu](n) + ADP + phosphate | intracellular | 6.3.2.17 | LBF_0805 | -
Tetrahydrofolate:L-glutamate gamma-ligase (ADP-forming) | ATP + (6S)-5,6,7,8-tetrahydrofolate + L-glutamate ⇌ a tetrahydrofolate-glutamate + ADP + phosphate | intracellular | 6.3.2.17 | LBF_0805 | -
7,8-dihydropteroate:L-glutamate ligase (ADP-forming) | H(+) + dihydrofolate(2-) + ADP + phosphate ⇌ ATP + L-glutamate + 7,8-dihydropteroate | intracellular | 6.3.2.12, 6.3.2.17 | LBF_0805 | -
2-amino-4-hydroxy-6-hydroxymethyl-7,8-dihydropteridine-diphosphate:4-aminobenzoate 2-amino-4-hydroxydihydropteridine-6-methenyltransferase | 2-Amino-4-hydroxy-6-hydroxymethyl-7,8-dihydropteridine diphosphate + 4-aminobenzoate ⇌ diphosphate(3-) + 7,8-dihydropteroate | intracellular | 2.5.1.15 | LBF_3127 | -
2-amino-4-hydroxy-6-hydroxymethyl-7,8-dihydropteridine:4-aminobenzoate 2-amino-4-hydroxydihydropteridine-6-methenyltransferase | H2O + 7,8-dihydropteroate ⇌ 4-aminobenzoate + 2-amino-6-(hydroxymethyl)-7,8-dihydropteridin-4-ol | intracellular | 2.5.1.15 | LBF_3127 | -
ATP:2-amino-4-hydroxy-6-hydroxymethyl-7,8-dihydropteridine 6'-pyrophosphotransferase | H(+) + 2-Amino-4-hydroxy-6-hydroxymethyl-7,8-dihydropteridine diphosphate + AMP ⇌ ATP + 2-amino-6-(hydroxymethyl)-7,8-dihydropteridin-4-ol | intracellular | 2.7.6.3 | LBF_0261 | -
GTP 8,9-lyase (cyclic pyranopterin monophosphate-forming) | H2O + GTP ⇌ diphosphate(3-) + cyclic pyranopterin monophosphate hydrate | intracellular | 4.1.99.18 | LBF_2689 | -
R09395 | cyclic pyranopterin monophosphate hydrate + 2 a sulfur acceptor ⇌ Molybdopterin | intracellular | - | LBF_2690 or LBF_2691 | -
GTP 8,9-hydrolase | H(+) + H2O + GTP ⇌ Formamidopyrimidine nucleoside triphosphate | intracellular | 3.5.4.16 | LBF_3333 | -
formamidopyrimidine nucleoside triphosphate amidohydrolase | H2O + Formamidopyrimidine nucleoside triphosphate ⇌ 2 H(+) + formate + triaminopyrimidine triphosphate | intracellular | 3.5.4.16 | LBF_3333 | -
2,5-Diaminopyrimidine nucleoside triphosphate mutase | H(+) + triaminopyrimidine triphosphate ⇌ 2,5-Diamino-6-(5'-triphosphoryl-3',4'-trihydroxy-2'-oxopentyl)- amino-4-oxopyrimidine | intracellular | 3.5.4.16 | LBF_3333 | -
2-Amino-4-hydroxy-6-(erythro-1,2,3-trihydroxypropyl) dihydropteridine triphosphate hydrolase | H(+) + H2O + 7,8-dihydroneopterin 3'-triphosphate(4-) ⇌ 2,5-Diamino-6-(5'-triphosphoryl-3',4'-trihydroxy-2'-oxopentyl)- amino-4-oxopyrimidine | intracellular | 3.5.4.16 | LBF_3333 | -
7-carboxy-7-carbaguanine:ammonia ligase (ADP-forming) | H(+) + H2O + 7-cyano-7-deazaguanine + ADP + phosphate ⇌ NH4(+) + ATP + 7-carboxy-7-deazaguanine | intracellular | 6.3.4.20 | LBF_0170 | -
6-carboxy-5,6,7,8-tetrahydropterin ammonia-lyase | H(+) + 6-carboxy-5,6,7,8-tetrahydropterin ⇌ NH4(+) + 7-carboxy-7-deazaguanine | intracellular | 4.3.99.3 | LBF_3321 | -
7-aminomethyl-7-carbaguanine:NADP+ oxidoreductase | 3 H(+) + 7-cyano-7-deazaguanine + 2 NADPH ⇌ 7-ammoniomethyl-7-deazaguanine + 2 NADP(+) | intracellular | 1.7.1.13 | LBF_1563 | -
2-Amino-4-hydroxy-6-(erythro-1,2,3-trihydroxypropyl) dihydropteridine triphosphate phosphohydrolase (alkaline optimum) | 3 H2O + 7,8-dihydroneopterin 3'-triphosphate(4-) ⇌ 2 H(+) + 3 phosphate + 7,8-dihydroneopterin | intracellular | 3.1.3.1 | LBF_1062 | -
2-amino-4-hydroxy-6-(erythro-1,2,3-trihydroxypropyl) dihydropteridine triphosphate lyase | H(+) + triphosphate(4-) + 6-pyruvoyl-5,6,7,8-tetrahydropterin ⇌ H(+) + 7,8-dihydroneopterin 3'-triphosphate(4-) | intracellular | 4.2.3.12 | LBF_0169 or LBF_3003 | -
7,8-dihydroneopterin 3'-triphosphate acetaldehyde-lyase (6-carboxy-5,6,7,8-tetrahydropterin and triphosphate-forming) | H(+) + H2O + 7,8-dihydroneopterin 3'-triphosphate(4-) ⇌ 2 H(+) + 6-carboxy-5,6,7,8-tetrahydropterin + triphosphate(4-) + acetaldehyde | intracellular | 4.1.2.50 | LBF_0169 or LBF_3003 | -

Subsystem: Folate biosynthesis